Gut microbiome atlas model msp_1787: Citrate cycle (TCA cycle)
Organism: Prevotella salivae (metagenomic species pangenome msp_1787)
6 reactions.
The model file names no subsystems; reactions are grouped by the subsystem or pathway that their identifiers have in BiGG, VMH, KEGG or MetaCyc, so a group may be only a fragment of its pathway.

1. (S)-malate:NAD+ oxidoreductase (rxn00248), EC 1.1.1.37
   NAD + L-Malate ⇌ NADH + Oxaloacetate + H+  (cytosol)

2. Pyruvate:carbon-dioxide ligase (ADP-forming) (rxn00250), EC 6.4.1.1
   ATP + Pyruvate + H2CO3 ⇌ ADP + Phosphate + Oxaloacetate + H+  (cytosol)

3. Citrate oxaloacetate-lyase ((pro-3S)-CH2COO- -> acetyl-CoA) (rxn00256), EC 2.3.3.1, 2.3.3.3, 4.1.3.7
   H2O + Acetyl-CoA + Oxaloacetate → CoA + H+ + Citrate  (cytosol)

4. (S)-Malate hydro-lyase (rxn00799), EC 4.2.1.2
   L-Malate ⇌ H2O + Fumarate  (cytosol)

5. Succinate:ubiquinone oxidoreductase (rxn06109), EC 1.3.5.1
   Succinate + Q ⇌ Fumarate + QH2  (cytosol)

6. 2-oxoglutarate:ferredoxin oxidoreductase (decarboxylating) (rxn14048), EC 1.2.7.3
   CoA + 2-Oxoglutarate + 2 Oxidizedferredoxin → CO2 + 2 H+ + Succinyl-CoA + 2 Reducedferredoxin  (cytosol)